# Microbial metabolism in diverse environments - Escherichia coli O157:H7 TW14359 (EHEC) (part 2 of 2)
KEGG pathway etw01120
Organism: Escherichia coli O157:H7 TW14359 (EHEC) (Prokaryotes > Bacteria > Enterobacteria > Escherichia)
The steps and any description are KEGG's general ones. This genome's genes are matched to them by orthology.

## Further reactions
* L-Glutamate <=> L-Glutamine. 2 L-Glutamate + NADP+ <=> L-Glutamine + 2-Oxoglutarate + NADPH + H+ (R00114, EC 1.4.1.13). Catalysed by glutamate synthase (NADPH) large chain: gltB; glutamate synthase (NADPH) small chain: gltD.
* 2-Oxoglutarate <=> Succinyl-CoA. 2-Oxoglutarate + CoA + NAD+ <=> Succinyl-CoA + CO2 + NADH + H+ (R08549, EC 1.2.1.105). Catalysed by 2-oxoglutarate dehydrogenase E1 component: sucA (ECSP_0768); dihydrolipoyl dehydrogenase: lpd; 2-oxoglutarate dehydrogenase E2 component (dihydrolipoamide succinyltransferase): sucB (ECSP_0769).
* L-Glutamate <=> 4-Aminobutanoate. L-Glutamate <=> 4-Aminobutanoate + CO2 (R00261, EC 4.1.1.15). Catalysed by glutamate decarboxylase: gadB (ECSP_1978), gadA (ECSP_4507).
* 4-Aminobutanoate <=> Succinate semialdehyde. 4-Aminobutanoate + 2-Oxoglutarate <=> Succinate semialdehyde + L-Glutamate (R01648, EC 2.6.1.19). Catalysed by 4-aminobutyrate aminotransferase: puuE (ECSP_1827); 4-aminobutyrate aminotransferase / (S)-3-amino-2-methylpropionate transaminase / 5-aminovalerate transaminase: gabT.
* L-Glutamate <=> L-Glutamyl-tRNA(Glu). tRNA(Glu) + L-Glutamate + ATP <=> L-Glutamyl-tRNA(Glu) + Diphosphate + AMP (R05578, EC 6.1.1.17). Catalysed by glutamyl-tRNA synthetase: gltX (ECSP_3350).
* L-Glutamyl-tRNA(Glu) <=> (S)-4-Amino-5-oxopentanoate. L-Glutamyl-tRNA(Glu) + NADPH + H+ <=> (S)-4-Amino-5-oxopentanoate + tRNA(Glu) + NADP+ (R04109, EC 1.2.1.70). Catalysed by glutamyl-tRNA reductase: hemA (ECSP_1600).
* (S)-4-Amino-5-oxopentanoate <=> 5-Aminolevulinate. 5-Aminolevulinate <=> (S)-4-Amino-5-oxopentanoate (R02272, EC 5.4.3.8). Catalysed by glutamate-1-semialdehyde 2,1-aminomutase: hemL (ECSP_0155).
* 5-Aminolevulinate <=> Porphobilinogen. 2 5-Aminolevulinate <=> Porphobilinogen + 2 H2O (R00036, EC 4.2.1.24). Catalysed by porphobilinogen synthase: hemB (ECSP_0432).
* Porphobilinogen <=> Hydroxymethylbilane. 4 Porphobilinogen + H2O <=> Hydroxymethylbilane + 4 Ammonia (R00084, EC 2.5.1.61). Catalysed by hydroxymethylbilane synthase: hemC (ECSP_4857).
* Hydroxymethylbilane <=> Uroporphyrinogen III. Hydroxymethylbilane <=> Uroporphyrinogen III + H2O (R03165, EC 4.2.1.75). Catalysed by uroporphyrinogen-III synthase: hemD (ECSP_4856).
* Uroporphyrinogen III <=> Precorrin 2. 2 S-Adenosyl-L-methionine + Uroporphyrinogen III <=> 2 S-Adenosyl-L-homocysteine + Precorrin 2 (R03194, EC 2.1.1.107). Catalysed by uroporphyrin-III C-methyltransferase / precorrin-2 dehydrogenase / sirohydrochlorin ferrochelatase: cysG (ECSP_4326); uroporphyrin-III C-methyltransferase: hemX (ECSP_4855).
* Precorrin 2 <=> Sirohydrochlorin. Precorrin 2 + NAD+ <=> Sirohydrochlorin + NADH + H+ (R03947, EC 1.3.1.76). Catalysed by uroporphyrin-III C-methyltransferase / precorrin-2 dehydrogenase / sirohydrochlorin ferrochelatase: cysG.
* Isocitrate <=> Glyoxylate. Isocitrate <=> Succinate + Glyoxylate (R00479, EC 4.1.3.1). Catalysed by isocitrate/methylisocitrate lyase: aceA.
* 3-Phospho-D-glycerate <=> 3-Phosphonooxypyruvate. 3-Phospho-D-glycerate + NAD+ <=> 3-Phosphonooxypyruvate + NADH + H+ (R01513, EC 1.1.1.95). Catalysed by D-3-phosphoglycerate dehydrogenase / 2-oxoglutarate reductase: serA (ECSP_3880).
* Glycerone phosphate <=> Methylglyoxal. Glycerone phosphate <=> Methylglyoxal + Orthophosphate (R01016, EC 4.2.3.3). Catalysed by methylglyoxal synthase: mgsA (ECSP_1069).
* D-Ribose 5-phosphate <=> 5-Phospho-alpha-D-ribose 1-diphosphate. ATP + D-Ribose 5-phosphate <=> AMP + 5-Phospho-alpha-D-ribose 1-diphosphate (R01049, EC 2.7.6.1). Catalysed by ribose-phosphate pyrophosphokinase: prsA (ECSP_1597).
* L-Serine <=> O-Acetyl-L-serine. L-Serine + Acetyl-CoA <=> O-Acetyl-L-serine + CoA (R00586, EC 2.3.1.30). Catalysed by serine O-acetyltransferase: cysE (ECSP_4604).
* Hydrogen sulfide + O-Acetyl-L-serine <=> Acetate + L-Cysteine. O-Acetyl-L-serine + Hydrogen sulfide <=> L-Cysteine + Acetate (R00897, EC 2.5.1.47). Catalysed by cysteine synthase: cysK (ECSP_3362).
* L-Serine <=> 5,10-Methylenetetrahydromethanopterin. L-Serine + 5,6,7,8-Tetrahydromethanopterin <=> 5,10-Methylenetetrahydromethanopterin + Glycine + H2O (R09099, EC 2.1.2.1). Catalysed by glycine hydroxymethyltransferase: glyA.
* 2-Phospho-D-glycerate <=> 3-Phospho-D-glycerate (R01518, EC 5.4.2.11, 5.4.2.12). Catalysed by 2,3-bisphosphoglycerate-dependent phosphoglycerate mutase: gpmA (ECSP_0807); 2,3-bisphosphoglycerate-independent phosphoglycerate mutase: gpmI (ECSP_4609); 2,3-bisphosphoglycerate-dependent phosphoglycerate mutase: ytjC (ECSP_5478).
* alpha-D-Glucose 6-phosphate <=> beta-D-Fructose 6-phosphate (R02740, EC 5.3.1.9). Catalysed by glucose-6-phosphate isomerase: pgi.
* 4-Maleylacetoacetate <=> 4-Fumarylacetoacetate (R03181, EC 5.2.1.2). Catalysed by maleylacetoacetate isomerase: ECSP_3014.
* 2,5-Dihydroxybenzoate <=> Maleylpyruvate. 2,5-Dihydroxybenzoate + Oxygen <=> Maleylpyruvate (R02656, EC 1.13.11.4). Catalysed by gentisate 1,2-dioxygenase: ECSP_3016.
* 3-Fumarylpyruvate <=> Fumarate + Pyruvate. 3-Fumarylpyruvate + H2O <=> Fumarate + Pyruvate (R01085, EC 3.7.1.20). Catalysed by fumarylpyruvate hydrolase: ECSP_3015.
* 4-Hydroxybenzoate <=> Phenol. 4-Hydroxybenzoate <=> Phenol + CO2 (R01238, EC 4.1.1.61). Catalysed by vanillate/4-hydroxybenzoate decarboxylase subunit C: ECSP_3686; flavin prenyltransferase: ubiX (ECSP_3186), ECSP_3687; vanillate/4-hydroxybenzoate decarboxylase subunit D: ECSP_3685.
* Formate <=> CO2. Formate + NAD+ <=> H+ + CO2 + NADH (R00519, EC 1.17.1.9). Catalysed by formate dehydrogenase major subunit: fdoG (ECSP_4952), ECSP_4953; formate dehydrogenase iron-sulfur subunit: fdoH (ECSP_4951); formate dehydrogenase subunit gamma: fdoI (ECSP_4950).
* 3-Hydroxybenzoate <=> 2,5-Dihydroxybenzoate. 3-Hydroxybenzoate + Oxygen + NADH + H+ <=> 2,5-Dihydroxybenzoate + NAD+ + H2O (R02589, EC 1.14.13.24). Catalysed by 3-hydroxybenzoate 6-monooxygenase: ECSP_3013.
* S-(Hydroxymethyl)glutathione <=> S-Formylglutathione. S-(Hydroxymethyl)glutathione + NAD+ <=> S-Formylglutathione + NADH + H+ (R06983, EC 1.1.1.284). Catalysed by S-(hydroxymethyl)glutathione dehydrogenase / alcohol dehydrogenase: frmA (ECSP_0420).
* S-Formylglutathione <=> Formate. S-Formylglutathione + H2O <=> Formate + Glutathione (R00527, EC 3.1.2.12). Catalysed by S-formylglutathione hydrolase: frmB (ECSP_0419), yeiG (ECSP_3032).
* D-Gluconic acid <=> 6-Phospho-D-gluconate. ATP + D-Gluconic acid <=> ADP + 6-Phospho-D-gluconate (R01737, EC 2.7.1.12). Catalysed by gluconokinase: gntK (ECSP_4392).
* D-Gluconic acid <=> 2-Keto-D-gluconic acid. D-Gluconic acid + NADP+ <=> 2-Keto-D-gluconic acid + NADPH + H+ (R01739, EC 1.1.1.215). Catalysed by glyoxylate/hydroxypyruvate/2-ketogluconate reductase: ghrB.
* 2-Dehydro-3-deoxy-D-gluconate <=> (4S)-4,6-Dihydroxy-2,5-dioxohexanoate. 2-Dehydro-3-deoxy-D-gluconate + NAD+ <=> (4S)-4,6-Dihydroxy-2,5-dioxohexanoate + NADH + H+ (R01542, EC 1.1.1.127). Catalysed by 2-dehydro-3-deoxy-D-gluconate 5-dehydrogenase: kduD (ECSP_3795).
* L-Aspartate 4-semialdehyde <=> (2S,4S)-4-Hydroxy-2,3,4,5-tetrahydrodipicolinate. L-Aspartate 4-semialdehyde + Pyruvate <=> (2S,4S)-4-Hydroxy-2,3,4,5-tetrahydrodipicolinate + H2O (R10147, EC 4.3.3.7). Catalysed by 4-hydroxy-tetrahydrodipicolinate synthase: dapA (ECSP_3417).
* 3-Hydroxypimeloyl-CoA <=> 3-Oxopimeloyl-CoA. 3-Hydroxypimeloyl-CoA + NAD+ <=> 3-Oxopimeloyl-CoA + NADH + H+ (R05305, EC 1.1.1.35). Catalysed by 3-hydroxyacyl-CoA dehydrogenase / enoyl-CoA hydratase / 3-hydroxybutyryl-CoA epimerase: ECSP_3215; 3-hydroxyacyl-CoA dehydrogenase / enoyl-CoA hydratase / 3-hydroxybutyryl-CoA epimerase / enoyl-CoA isomerase: fadB.
* 3-Oxopimeloyl-CoA <=> Glutaryl-CoA. 3-Oxopimeloyl-CoA + CoA <=> Glutaryl-CoA + Acetyl-CoA (R05586, EC 2.3.1.16). Catalysed by acetyl-CoA acyltransferase: fadI, fadA.
* Xanthine <=> Urate. Xanthine + NAD+ + H2O <=> Urate + NADH + H+ (R02103, EC 1.17.1.4). Catalysed by xanthine dehydrogenase molybdenum-binding subunit: xdhA (ECSP_3836); xanthine dehydrogenase YagR molybdenum-binding subunit: yagR (ECSP_0321); xanthine dehydrogenase YagS FAD-binding subunit: yagS (ECSP_0322); xanthine dehydrogenase FAD-binding subunit: xdhB (ECSP_3837); xanthine dehydrogenase iron-sulfur-binding subunit: xdhC (ECSP_3838); xanthine dehydrogenase YagT iron-sulfur-binding subunit: yagT (ECSP_0323).
* 5-Hydroxyisourate <=> 5-Hydroxy-2-oxo-4-ureido-2,5-dihydro-1H-imidazole-5-carboxylate. 5-Hydroxyisourate + H2O <=> 5-Hydroxy-2-oxo-4-ureido-2,5-dihydro-1H-imidazole-5-carboxylate (R06601, EC 3.5.2.17). Catalysed by 5-hydroxyisourate hydrolase: yedX (ECSP_2576).
* Urea <=> HCO3- + Ammonia. Urea + 2 H2O <=> HCO3- + 2 Ammonia (R13420, EC 3.5.1.5). Catalysed by urease subunit alpha: ureC (ECSP_1251); urease subunit beta: ureB (ECSP_1250); urease subunit gamma: ureA (ECSP_1249).
* Ammonia <=> L-Glutamine. ATP + L-Glutamate + Ammonia <=> ADP + Orthophosphate + L-Glutamine (R00253, EC 6.3.1.2). Catalysed by glutamine synthetase: glnA (ECSP_4925).
* (S)-Ureidoglycolate <=> Oxalureate. (S)-Ureidoglycolate + NAD+ <=> Oxalureate + NADH + H+ (R02935, EC 1.1.1.350). Catalysed by ureidoglycolate dehydrogenase (NAD+): allD (ECSP_0591).
* (S)-Ureidoglycolate <=> Oxalureate. (S)-Ureidoglycolate + NADP+ <=> Oxalureate + NADPH + H+ (R02936, EC 1.1.1.154). Catalysed by ureidoglycolate dehydrogenase (NAD+): allD.
* Allantoate <=> (S)-Ureidoglycine. Allantoate + H2O <=> (S)-Ureidoglycine + Ammonia + CO2 (R02423, EC 3.5.3.9). Catalysed by allantoate deiminase: allC (ECSP_0590).
* (S)-Ureidoglycine <=> (S)-Ureidoglycolate. (S)-Ureidoglycine + H2O <=> (S)-Ureidoglycolate + Ammonia (R05554, EC 3.5.3.26). Catalysed by (S)-ureidoglycine aminohydrolase: ylbA (ECSP_0589).
* Dimethyl sulfide <=> Dimethyl sulfoxide. Dimethyl sulfide + Menaquinone + H2O <=> Dimethyl sulfoxide + Menaquinol (R09501, EC 1.8.5.3). Catalysed by anaerobic dimethyl sulfoxide reductase subunit A: dmsA (ECSP_0999); anaerobic dimethyl sulfoxide reductase subunit B: dmsB (ECSP_1000); anaerobic dimethyl sulfoxide reductase subunit C: dmsC (ECSP_1001).
* 3'-Phosphoadenylyl sulfate <=> Adenylyl sulfate. 3'-Phosphoadenylyl sulfate + H2O <=> Adenylyl sulfate + Orthophosphate (R00508, EC 3.1.3.7). Catalysed by 3'(2'), 5'-bisphosphate nucleotidase: cysQ (ECSP_5316).
* O-Succinyl-L-homoserine + Hydrogen sulfide <=> L-Homocysteine + Succinate (R01288, EC 2.5.1.48). Catalysed by cystathionine gamma-synthase: metB (ECSP_5009).
* Thiosulfate <=> Sulfite. Thiosulfate + Cyanide ion <=> Sulfite + Thiocyanate (R01931, EC 2.8.1.1). Catalysed by thiosulfate/3-mercaptopyruvate sulfurtransferase: sseA (ECSP_3465); thiosulfate sulfurtransferase: glpE (ECSP_4377); thiosulfate sulfurtransferase: pspE (ECSP_1833).
* Thiosulfate <=> Hydrogen sulfide. Thiosulfate + Menaquinol <=> Sulfite + Hydrogen sulfide + Menaquinone (R10149, EC 1.8.5.5). Catalysed by thiosulfate reductase cytochrome b subunit: ydhU (ECSP_2237).
* Carbamoyl phosphate <=> Ammonia + CO2. ATP + Ammonia + HCO3- <=> ADP + Carbamoyl phosphate + H2O (R00150, EC 2.7.2.2). Catalysed by carbamate kinase: yahI (ECSP_0379), ybcF (ECSP_0595), yqeA (ECSP_3844).
* D-Glucose 1-phosphate <=> UDP-glucose. UTP + D-Glucose 1-phosphate <=> Diphosphate + UDP-glucose (R00289, EC 2.7.7.9). Catalysed by UTP--glucose-1-phosphate uridylyltransferase: galU (ECSP_1628), galF (ECSP_2796).
* UDP-glucose <=> UDP-glucuronate. UDP-glucose + H2O + 2 NAD+ <=> UDP-glucuronate + 2 NADH + 2 H+ (R00286, EC 1.1.1.22). Catalysed by UDPglucose 6-dehydrogenase: ugd (ECSP_2779).
* O-Phospho-L-serine <=> L-Serine. O-Phospho-L-serine + H2O <=> L-Serine + Orthophosphate (R00582, EC 3.1.3.3). Catalysed by phosphoserine phosphatase: serB (ECSP_5470).
* (R)-Lactate <=> Pyruvate. (R)-Lactate + NAD+ <=> Pyruvate + NADH + H+ (R00704, EC 1.1.1.28). Catalysed by D-lactate dehydrogenase (quinone): dld (ECSP_3005); D-lactate dehydrogenase: ldhA (ECSP_1878).
* Ethanol <=> Acetaldehyde. Ethanol + NADP+ <=> Acetaldehyde + NADPH + H+ (R00746, EC 1.1.1.2). Catalysed by alcohol/geraniol dehydrogenase (NADP+): yjgB (ECSP_5365); alcohol dehydrogenase (NADP+): yahK (ECSP_0387).
* Ethanol <=> Acetaldehyde. Ethanol + NAD+ <=> Acetaldehyde + NADH + H+ (R00754, EC 1.1.1.1). Catalysed by S-(hydroxymethyl)glutathione dehydrogenase / alcohol dehydrogenase: frmA; alcohol dehydrogenase: eutG (ECSP_3391); acetaldehyde dehydrogenase / alcohol dehydrogenase: adhE; alcohol dehydrogenase, propanol-preferring: adhP (ECSP_1962); alcohol dehydrogenase: yiaY (ECSP_4582).
* D-Fructose 1-phosphate <=> Glycerone phosphate. D-Fructose 1-phosphate <=> Glycerone phosphate + D-Glyceraldehyde (R02568, EC 4.1.2.13). Catalysed by fructose-bisphosphate aldolase, class II: fbaA, ECSP_5185; fructose-bisphosphate aldolase, class I: fbaB.
* D-Glucose 1-phosphate <=> alpha-D-Glucose. D-Glucose 1-phosphate + H2O <=> alpha-D-Glucose + Orthophosphate (R00947, EC 3.1.3.10). Catalysed by glucose-1-phosphatase: agp (ECSP_1172); glucose-1-phosphatase: yihX (ECSP_4941).
* alpha-D-Glucose <=> beta-D-Glucose (R01602, EC 5.1.3.3). Catalysed by aldose 1-epimerase: galM (ECSP_0809), yihR (ECSP_4935).
* beta-D-Glucose <=> beta-D-Glucose 6-phosphate. ATP + beta-D-Glucose <=> ADP + beta-D-Glucose 6-phosphate (R01600, EC 2.7.1.2). Catalysed by glucokinase: glk (ECSP_3338).
* alpha-D-Glucose <=> alpha-D-Glucose 6-phosphate. ATP + alpha-D-Glucose <=> ADP + alpha-D-Glucose 6-phosphate (R01786, EC 2.7.1.2). Catalysed by glucokinase: glk.
* D-Glucose 1-phosphate <=> alpha-D-Glucose 6-phosphate (R00959, EC 5.4.2.2). Catalysed by phosphoglucomutase: pgm (ECSP_0736).
* Butanal <=> Butanoyl-CoA. Butanal + CoA + NAD+ <=> Butanoyl-CoA + NADH + H+ (R01172, EC 1.2.1.10). Catalysed by acetaldehyde dehydrogenase / alcohol dehydrogenase: adhE; acetaldehyde dehydrogenase: mhpF.
* Benzoyl phosphate <=> Benzoate. Benzoyl phosphate + H2O <=> Benzoate + Orthophosphate (R01421, EC 3.6.1.7). Catalysed by acylphosphatase: yccX (ECSP_1074).
* D-Glucuronate <=> D-Fructuronate (R01482, EC 5.3.1.12). Catalysed by glucuronate isomerase: uxaC.
* Pyridoxine <=> Pyridoxal. Pyridoxine + NADP+ <=> Pyridoxal + NADPH + H+ (R01708, EC 1.1.1.65). Catalysed by pyridoxine 4-dehydrogenase: ydbC (ECSP_1884).
* Pyridoxamine <=> Pyridoxal. Pyridoxamine + H2O + Oxygen <=> Pyridoxal + Ammonia + Hydrogen peroxide (R01710, EC 1.4.3.5). Catalysed by pyridoxamine 5'-phosphate oxidase: pdxH (ECSP_2203).
* Pyridoxine <=> Pyridoxal. Pyridoxine + Oxygen <=> Pyridoxal + Hydrogen peroxide (R01711, EC 1.4.3.5). Catalysed by pyridoxamine 5'-phosphate oxidase: pdxH.
* L-Homoserine <=> O-Phospho-L-homoserine. ATP + L-Homoserine <=> ADP + O-Phospho-L-homoserine (R01771, EC 2.7.1.39). Catalysed by homoserine kinase: ECSP_0003.
* O-Phospho-L-homoserine <=> L-Threonine. O-Phospho-L-homoserine + H2O <=> L-Threonine + Orthophosphate (R01466, EC 4.2.3.1). Catalysed by threonine synthase: thrC (ECSP_0004).
* L-Threonine <=> Glycine. L-Threonine <=> Glycine + Acetaldehyde (R00751, EC 4.1.2.48). Catalysed by threonine aldolase: ltaE (ECSP_0975).
* L-Homoserine <=> L-Aspartate 4-semialdehyde. L-Homoserine + NAD+ <=> L-Aspartate 4-semialdehyde + NADH + H+ (R01773, EC 1.1.1.3). Catalysed by bifunctional aspartokinase / homoserine dehydrogenase 1: ECSP_0002; bifunctional aspartokinase / homoserine dehydrogenase 2: metL.
* L-Homoserine <=> L-Aspartate 4-semialdehyde. L-Homoserine + NADP+ <=> L-Aspartate 4-semialdehyde + NADPH + H+ (R01775, EC 1.1.1.3). Catalysed by bifunctional aspartokinase / homoserine dehydrogenase 1: ECSP_0002; bifunctional aspartokinase / homoserine dehydrogenase 2: metL.
* L-Homoserine <=> O-Succinyl-L-homoserine. Succinyl-CoA + L-Homoserine <=> CoA + O-Succinyl-L-homoserine (R01777, EC 2.3.1.46). Catalysed by homoserine O-succinyltransferase/O-acetyltransferase: metA (ECSP_5082).
* Pectin <=> Pectate. Pectin + n H2O <=> n Methanol + Pectate (R02362, EC 3.1.1.11). Catalysed by pectinesterase: ybhC (ECSP_0825).
* L-Rhamnose <=> L-Rhamnulose (R02437, EC 5.3.1.14). Catalysed by L-rhamnose isomerase: rhaA (ECSP_4964).
* L-Rhamnulose <=> L-Rhamnulose 1-phosphate. ATP + L-Rhamnulose <=> ADP + L-Rhamnulose 1-phosphate (R03014, EC 2.7.1.5). Catalysed by rhamnulokinase: rhaB (ECSP_4965).
* L-Rhamnulose 1-phosphate <=> (S)-Lactaldehyde + Glycerone phosphate. L-Rhamnulose 1-phosphate <=> Glycerone phosphate + (S)-Lactaldehyde (R02263, EC 4.1.2.19). Catalysed by rhamnulose-1-phosphate aldolase: rhaD (ECSP_4963).
* (S)-Lactaldehyde <=> (S)-Lactate. (S)-Lactaldehyde + NAD+ + H2O <=> (S)-Lactate + NADH + H+ (R01446, EC 1.2.1.22). Catalysed by lactaldehyde dehydrogenase / glycolaldehyde dehydrogenase: aldA.
* L-Rhamnonate <=> 2-Dehydro-3-deoxy-L-rhamnonate. L-Rhamnonate <=> 2-Dehydro-3-deoxy-L-rhamnonate + H2O (R03774, EC 4.2.1.90). Catalysed by L-rhamnonate dehydratase: yfaW (ECSP_3124).
* 2-Dehydro-3-deoxy-L-rhamnonate <=> (S)-Lactaldehyde. 2-Dehydro-3-deoxy-L-rhamnonate <=> (S)-Lactaldehyde + Pyruvate (R02261, EC 4.1.2.53). Catalysed by 2-dehydro-3-deoxy-L-rhamnonate aldolase: yfaU (ECSP_3120).
* D-Mannonate <=> D-Fructuronate. D-Mannonate + NAD+ <=> D-Fructuronate + NADH + H+ (R02454, EC 1.1.1.57). Catalysed by fructuronate reductase: ydfI (ECSP_2029), uxuB (ECSP_5407).
* Trimethylamine N-oxide <=> Trimethylamine. Trimethylamine + 2 Ferricytochrome c + H2O <=> Trimethylamine N-oxide + 2 Ferrocytochrome c + 2 H+ (R02560, EC 1.7.2.3). Catalysed by trimethylamine-N-oxide reductase (cytochrome c): torA (ECSP_1166); trimethylamine-N-oxide reductase (cytochrome c): torZ (ECSP_2446).
* N-Succinyl-LL-2,6-diaminoheptanedioate <=> LL-2,6-Diaminoheptanedioate. N-Succinyl-LL-2,6-diaminoheptanedioate + H2O <=> Succinate + LL-2,6-Diaminoheptanedioate (R02734, EC 3.5.1.18). Catalysed by succinyl-diaminopimelate desuccinylase: dapE (ECSP_3410).
* LL-2,6-Diaminoheptanedioate <=> meso-2,6-Diaminoheptanedioate (R02735, EC 5.1.1.7). Catalysed by diaminopimelate epimerase: dapF (ECSP_4861).
* meso-2,6-Diaminoheptanedioate <=> L-Lysine. meso-2,6-Diaminoheptanedioate <=> L-Lysine + CO2 (R00451, EC 4.1.1.20). Catalysed by diaminopimelate decarboxylase: lysA (ECSP_3791).
* Oxamate + Carbamoyl phosphate <=> Oxalureate. Carbamoyl phosphate + Oxamate <=> Orthophosphate + Oxalureate (R02937, EC 2.1.3.5). Catalysed by oxamate carbamoyltransferase subunit AllF: fdrA (ECSP_0592).
* L-Fucose <=> L-Fuculose (R03163, EC 5.3.1.25, 5.3.1.3). Catalysed by L-fucose/D-arabinose isomerase: fucI (ECSP_3754).
* L-Fuculose <=> L-Fuculose 1-phosphate. ATP + L-Fuculose <=> ADP + L-Fuculose 1-phosphate (R03241, EC 2.7.1.51). Catalysed by L-fuculokinase: fucK (ECSP_3755).
* L-Fuculose 1-phosphate <=> (S)-Lactaldehyde + Glycerone phosphate. L-Fuculose 1-phosphate <=> Glycerone phosphate + (S)-Lactaldehyde (R02262, EC 4.1.2.17). Catalysed by L-fuculose-phosphate aldolase: fucA (ECSP_3752).
* D-Fructose <=> D-Fructose 1-phosphate. Protein N(pi)-phospho-L-histidine + D-Fructose <=> Protein histidine + D-Fructose 1-phosphate (R03232, EC 2.7.1.202). Catalysed by fructose PTS system EIIBC or EIIC component: fruA (ECSP_3045).
* Geraniol <=> Geranial. Geraniol + NADP+ <=> Geranial + NADPH + H+ (R03581, EC 1.1.1.183). Catalysed by alcohol/geraniol dehydrogenase (NADP+): yjgB.
* 7-Methyl-3-oxo-6-octenoyl-CoA <=> 5-Methylhex-4-enoyl-CoA + Acetyl-CoA. 7-Methyl-3-oxo-6-octenoyl-CoA + CoA <=> 5-Methylhex-4-enoyl-CoA + Acetyl-CoA (R08091, EC 2.3.1.16). Catalysed by acetyl-CoA acyltransferase: fadI, fadA.
* (2E)-5-Methylhexa-2,4-dienoyl-CoA <=> 3-Hydroxy-5-methylhex-4-enoyl-CoA. (2E)-5-Methylhexa-2,4-dienoyl-CoA + H2O <=> 3-Hydroxy-5-methylhex-4-enoyl-CoA (R08093, EC 4.2.1.17). Catalysed by 3-hydroxyacyl-CoA dehydrogenase / enoyl-CoA hydratase / 3-hydroxybutyryl-CoA epimerase: ECSP_3215; 3-hydroxyacyl-CoA dehydrogenase / enoyl-CoA hydratase / 3-hydroxybutyryl-CoA epimerase / enoyl-CoA isomerase: fadB.
* 3-Hydroxy-5-methylhex-4-enoyl-CoA <=> 5-Methyl-3-oxo-4-hexenoyl-CoA. 3-Hydroxy-5-methylhex-4-enoyl-CoA + NAD+ <=> 5-Methyl-3-oxo-4-hexenoyl-CoA + NADH + H+ (R08094, EC 1.1.1.35). Catalysed by 3-hydroxyacyl-CoA dehydrogenase / enoyl-CoA hydratase / 3-hydroxybutyryl-CoA epimerase: ECSP_3215; 3-hydroxyacyl-CoA dehydrogenase / enoyl-CoA hydratase / 3-hydroxybutyryl-CoA epimerase / enoyl-CoA isomerase: fadB.
* 5-Methyl-3-oxo-4-hexenoyl-CoA <=> 3-Methylcrotonyl-CoA. 5-Methyl-3-oxo-4-hexenoyl-CoA + CoA <=> 3-Methylcrotonyl-CoA + Acetyl-CoA (R08095, EC 2.3.1.16). Catalysed by acetyl-CoA acyltransferase: fadI, fadA.
* O-Phospho-L-serine <=> 3-Phosphonooxypyruvate. O-Phospho-L-serine + 2-Oxoglutarate <=> 3-Phosphonooxypyruvate + L-Glutamate (R04173, EC 2.6.1.52). Catalysed by phosphoserine aminotransferase: serC (ECSP_1011).
* 2,3,4,5-Tetrahydrodipicolinate <=> (2S,4S)-4-Hydroxy-2,3,4,5-tetrahydrodipicolinate. 2,3,4,5-Tetrahydrodipicolinate + NAD+ + H2O <=> (2S,4S)-4-Hydroxy-2,3,4,5-tetrahydrodipicolinate + NADH + H+ (R04198, EC 1.17.1.8). Catalysed by 4-hydroxy-tetrahydrodipicolinate reductase: dapB (ECSP_0032).
* 2,3,4,5-Tetrahydrodipicolinate <=> (2S,4S)-4-Hydroxy-2,3,4,5-tetrahydrodipicolinate. 2,3,4,5-Tetrahydrodipicolinate + NADP+ + H2O <=> (2S,4S)-4-Hydroxy-2,3,4,5-tetrahydrodipicolinate + NADPH + H+ (R04199, EC 1.17.1.8). Catalysed by 4-hydroxy-tetrahydrodipicolinate reductase: dapB.
* Protoanemonin <=> cis-Acetylacrylate. Protoanemonin + H2O <=> cis-Acetylacrylate (R05510, EC 3.1.1.45). Catalysed by carboxymethylenebutenolidase: yghX (ECSP_3978), ysgA (ECSP_4885).
* 2,3,4,5-Tetrahydrodipicolinate <=> N-Succinyl-2-L-amino-6-oxoheptanedioate. Succinyl-CoA + 2,3,4,5-Tetrahydrodipicolinate + H2O <=> CoA + N-Succinyl-2-L-amino-6-oxoheptanedioate (R04365, EC 2.3.1.117). Catalysed by 2,3,4,5-tetrahydropyridine-2,6-dicarboxylate N-succinyltransferase: dapD (ECSP_0165).
* N-Succinyl-LL-2,6-diaminoheptanedioate <=> N-Succinyl-2-L-amino-6-oxoheptanedioate. N-Succinyl-LL-2,6-diaminoheptanedioate + 2-Oxoglutarate <=> N-Succinyl-2-L-amino-6-oxoheptanedioate + L-Glutamate (R04475, EC 2.6.1.17). Catalysed by acetylornithine/N-succinyldiaminopimelate aminotransferase: argD (ECSP_4317).
* cis-4-Carboxymethylenebut-2-en-4-olide <=> 2-Maleylacetate. cis-4-Carboxymethylenebut-2-en-4-olide + H2O <=> 2-Maleylacetate (R03893, EC 3.1.1.45). Catalysed by carboxymethylenebutenolidase: yghX, ysgA.
* trans-3-Chloro-2-propene-1-ol <=> trans-3-Chloroallyl aldehyde. trans-3-Chloro-2-propene-1-ol + NAD+ <=> trans-3-Chloroallyl aldehyde + NADH + H+ (R05233, EC 1.1.1.1). Catalysed by S-(hydroxymethyl)glutathione dehydrogenase / alcohol dehydrogenase: frmA; acetaldehyde dehydrogenase / alcohol dehydrogenase: adhE; alcohol dehydrogenase, propanol-preferring: adhP; alcohol dehydrogenase: yiaY.
* cis-3-Chloro-2-propene-1-ol <=> cis-3-Chloroallyl aldehyde. cis-3-Chloro-2-propene-1-ol + NAD+ <=> cis-3-Chloroallyl aldehyde + NADH + H+ (R05234, EC 1.1.1.1). Catalysed by S-(hydroxymethyl)glutathione dehydrogenase / alcohol dehydrogenase: frmA; acetaldehyde dehydrogenase / alcohol dehydrogenase: adhE; alcohol dehydrogenase, propanol-preferring: adhP; alcohol dehydrogenase: yiaY.
* Benzoylacetyl-CoA <=> Benzoyl-CoA. Benzoylacetyl-CoA + CoA <=> Benzoyl-CoA + Acetyl-CoA (R05506, EC 2.3.1.16). Catalysed by acetyl-CoA acyltransferase: fadI, fadA.
* 3-(2,3-Dihydroxyphenyl)propanoate <=> 2-Hydroxy-6-oxonona-2,4-diene-1,9-dioate. 3-(2,3-Dihydroxyphenyl)propanoate + Oxygen <=> 2-Hydroxy-6-oxonona-2,4-diene-1,9-dioate (R04376, EC 1.13.11.16). Catalysed by 2,3-dihydroxyphenylpropionate 1,2-dioxygenase: mhpB.
* 3-(3-Hydroxyphenyl)propanoic acid <=> 3-(2,3-Dihydroxyphenyl)propanoate. 3-(3-Hydroxyphenyl)propanoic acid + Oxygen + NADH + H+ <=> 3-(2,3-Dihydroxyphenyl)propanoate + H2O + NAD+ (R06786, EC 1.14.13.127). Catalysed by 3-(3-hydroxy-phenyl)propionate hydroxylase: mhpA.
* Phenylpropanoate <=> cis-3-(Carboxy-ethyl)-3,5-cyclo-hexadiene-1,2-diol. Phenylpropanoate + Oxygen + NADH + H+ <=> cis-3-(Carboxy-ethyl)-3,5-cyclo-hexadiene-1,2-diol + NAD+ (R06782, EC 1.14.12.19). Catalysed by 3-phenylpropionate/trans-cinnamate dioxygenase ferredoxin reductase component: hcaD; 3-phenylpropionate/trans-cinnamate dioxygenase subunit alpha: hcaE; 3-phenylpropionate/trans-cinnamate dioxygenase subunit beta: hcaF; 3-phenylpropionate/trans-cinnamate dioxygenase ferredoxin component: hcaC.
* cis-3-(Carboxy-ethyl)-3,5-cyclo-hexadiene-1,2-diol <=> 3-(2,3-Dihydroxyphenyl)propanoate. cis-3-(Carboxy-ethyl)-3,5-cyclo-hexadiene-1,2-diol + NAD+ <=> 3-(2,3-Dihydroxyphenyl)propanoate + NADH + H+ (R06784, EC 1.3.1.87). Catalysed by 2,3-dihydroxy-2,3-dihydrophenylpropionate dehydrogenase: hcaB.
* cis-2-Chloro-4-carboxymethylenebut-2-en-1,4-olide <=> 2-Chloromaleylacetate. cis-2-Chloro-4-carboxymethylenebut-2-en-1,4-olide + H2O <=> 2-Chloromaleylacetate (R05511, EC 3.1.1.45). Catalysed by carboxymethylenebutenolidase: yghX, ysgA.
* trans-4-Carboxymethylenebut-2-en-4-olide <=> 2-Maleylacetate. trans-4-Carboxymethylenebut-2-en-4-olide + H2O <=> 2-Maleylacetate (R06838, EC 3.1.1.45). Catalysed by carboxymethylenebutenolidase: yghX, ysgA.
* D-Mannonate <=> 2-Dehydro-3-deoxy-D-gluconate. D-Mannonate <=> 2-Dehydro-3-deoxy-D-gluconate + H2O (R05606, EC 4.2.1.8). Catalysed by mannonate dehydratase: uxuA (ECSP_5406).
* 2,5-Dichloro-carboxymethylenebut-2-en-4-olide <=> 2,5-Dichloro-4-oxohex-2-enedioate. 2,5-Dichloro-carboxymethylenebut-2-en-4-olide + H2O <=> 2,5-Dichloro-4-oxohex-2-enedioate (R06835, EC 3.1.1.45). Catalysed by carboxymethylenebutenolidase: yghX, ysgA.
* 1-Hydroxymethylnaphthalene <=> 1-Naphthaldehyde. 1-Hydroxymethylnaphthalene + NAD+ <=> 1-Naphthaldehyde + NADH + H+ (R06917, EC 1.1.1.1). Catalysed by S-(hydroxymethyl)glutathione dehydrogenase / alcohol dehydrogenase: frmA; acetaldehyde dehydrogenase / alcohol dehydrogenase: adhE; alcohol dehydrogenase, propanol-preferring: adhP; alcohol dehydrogenase: yiaY.
* (2-Naphthyl)methanol <=> 2-Naphthaldehyde. (2-Naphthyl)methanol + NAD+ <=> 2-Naphthaldehyde + NADH + H+ (R06927, EC 1.1.1.1). Catalysed by S-(hydroxymethyl)glutathione dehydrogenase / alcohol dehydrogenase: frmA; acetaldehyde dehydrogenase / alcohol dehydrogenase: adhE; alcohol dehydrogenase, propanol-preferring: adhP; alcohol dehydrogenase: yiaY.
* 3-Hydroxy-5-oxohexanoate <=> 3-Hydroxy-5-oxohexanoyl-CoA. 3-Hydroxy-5-oxohexanoate + Acetyl-CoA <=> 3-Hydroxy-5-oxohexanoyl-CoA + Acetate (R07832, EC 2.8.3.8). Catalysed by acetate CoA-transferase: ydiF (ECSP_2261).
* Trinitrotoluene <=> 4-Hydroxylamino-2,6-dinitrotoluene. Trinitrotoluene + 2 NADPH + 2 H+ <=> 4-Hydroxylamino-2,6-dinitrotoluene + 2 NADP+ + H2O (R08014, EC 1.-.-.-). Catalysed by nitroreductase: nfsA (ECSP_0951); nitroreductase / dihydropteridine reductase: nfnB (ECSP_0630); N-ethylmaleimide reductase: nemA (ECSP_2215).
* 2,4-Diamino-6-nitrotoluene <=> 2,4-Diamino-6-hydroxylaminotoluene (R08034, EC 1.12.99.6). Catalysed by hydrogenase large subunit: hyaB (ECSP_1141), hybC (ECSP_3973); hydrogenase small subunit: hyaA (ECSP_1140), hybO (ECSP_3976).
* Trinitrotoluene <=> 4-Hydroxylamino-2,6-dinitrotoluene. Trinitrotoluene + 2 NADH + 2 H+ <=> 4-Hydroxylamino-2,6-dinitrotoluene + 2 NAD+ + H2O (R08017, EC 1.-.-.-). Catalysed by nitroreductase: nfsA; nitroreductase / dihydropteridine reductase: nfnB; N-ethylmaleimide reductase: nemA.
* Trinitrotoluene <=> 2-Hydroxylamino-4,6-dinitrotoluene. Trinitrotoluene + 2 NADH + 2 H+ <=> 2-Hydroxylamino-4,6-dinitrotoluene + 2 NAD+ + H2O (R08042, EC 1.-.-.-). Catalysed by nitroreductase: nfsA; nitroreductase / dihydropteridine reductase: nfnB; N-ethylmaleimide reductase: nemA.
* Nerol <=> cis-Citral. Nerol + NADP+ <=> cis-Citral + NADPH + H+ (R08083, EC 1.1.1.183). Catalysed by alcohol/geraniol dehydrogenase (NADP+): yjgB.
* 5-Fluoromuconolactone <=> 2-Maleylacetate. 5-Fluoromuconolactone + H2O <=> 2-Maleylacetate + Hydrofluoric acid (R08120, EC 3.1.1.45). Catalysed by carboxymethylenebutenolidase: yghX, ysgA.
* 4-Fluoromuconolactone <=> 2-Maleylacetate. 4-Fluoromuconolactone + H2O <=> 2-Maleylacetate + Hydrofluoric acid (R08121, EC 3.1.1.45). Catalysed by carboxymethylenebutenolidase: yghX, ysgA.
* 2,3,5-Trichlorodienelactone <=> 2,3,5-Trichloromaleylacetate. 2,3,5-Trichlorodienelactone + H2O <=> 2,3,5-Trichloromaleylacetate (R09136, EC 3.1.1.45). Catalysed by carboxymethylenebutenolidase: yghX, ysgA.
* 3-Chloro-2-methyldienelactone <=> 3-Chloro-2-methylmaleylacetate. 3-Chloro-2-methyldienelactone + H2O <=> 3-Chloro-2-methylmaleylacetate (R09220, EC 3.1.1.45). Catalysed by carboxymethylenebutenolidase: yghX, ysgA.
* 2-Chloro-5-methyl-cis-dienelactone <=> 2-Chloro-5-methylmaleylacetate. 2-Chloro-5-methyl-cis-dienelactone + H2O <=> 2-Chloro-5-methylmaleylacetate (R09222, EC 3.1.1.45). Catalysed by carboxymethylenebutenolidase: yghX, ysgA.
* (R)-Lactate <=> Methylglyoxal. (R)-Lactate <=> Methylglyoxal + H2O (R09796, EC 4.2.1.130). Catalysed by D-lactate dehydratase / protein deglycase: hchA (ECSP_2573).
* Methanesulfonic acid <=> Sulfite. Methanesulfonic acid + Reduced FMN + Oxygen <=> FMN + Sulfite + H2O + Formaldehyde (R10206, EC 1.14.14.34, 1.14.14.5). Catalysed by FMN reductase: ssuE (ECSP_1042); alkanesulfonate monooxygenase: ssuD (ECSP_1040).
* 3,24-Dioxocholest-4-en-26-oyl-CoA <=> 3-Oxochol-4-en-24-oyl-CoA. 3,24-Dioxocholest-4-en-26-oyl-CoA + CoA <=> 3-Oxochol-4-en-24-oyl-CoA + Propanoyl-CoA (R13467, EC 2.3.1.16). Catalysed by acetyl-CoA acyltransferase: fadI, fadA.
* 3,22-Dioxochol-4-en-24-oyl-CoA <=> 3-Oxopregnene-20-carboxyl-CoA. 3,22-Dioxochol-4-en-24-oyl-CoA + CoA <=> 3-Oxopregnene-20-carboxyl-CoA + Acetyl-CoA (R13471, EC 2.3.1.16). Catalysed by acetyl-CoA acyltransferase: fadI, fadA.
* 3-[(3aS,4S,5R,7aS)-5-Hydroxy-7a-methyl-1-oxooctahydro-1H-inden-4-yl]-3-oxopropanoyl-CoA <=> (3aS,4S,5R,7aS)-5-Hydroxy-7a-methyl-1-oxooctahydro-1H-indene-4-carboxyl-CoA + Acetyl-CoA. 3-[(3aS,4S,5R,7aS)-5-Hydroxy-7a-methyl-1-oxooctahydro-1H-inden-4-yl]-3-oxopropanoyl-CoA + CoA <=> (3aS,4S,5R,7aS)-5-Hydroxy-7a-methyl-1-oxooctahydro-1H-indene-4-carboxyl-CoA + Acetyl-CoA (R13479, EC 2.3.1.16). Catalysed by acetyl-CoA acyltransferase: fadI, fadA.
* 9-Carboxy-6-methyl-3,7-dioxononanoyl-CoA <=> 7-Carboxy-4-methyl-5-oxoheptanoyl-CoA. 9-Carboxy-6-methyl-3,7-dioxononanoyl-CoA + CoA <=> 7-Carboxy-4-methyl-5-oxoheptanoyl-CoA + Acetyl-CoA (R13483, EC 2.3.1.16). Catalysed by acetyl-CoA acyltransferase: fadI, fadA.

## Other genes on the map
* kduI (ECSP_3796): predicted 5-keto 4-deoxyuronate isomerase [K01815; EC 5.3.1.17]
* fucU (ECSP_3756): L-fucose mutarotase [K02431; EC 5.1.3.29]
* torC (ECSP_1165): trimethylamine N-oxide (TMAO) reductase I, cytochrome c-type subunit [K03532]
* torD (ECSP_1167): chaperone involved in maturation of TorA subunit of trimethylamine N-oxide reductase system I [K03533]
* fdx (ECSP_3469): [2Fe-2S] ferredoxin [K04755]
* torY (ECSP_2447): TMAO reductase III (TorYZ), cytochrome c-type subunit [K07821]

## Modules complete in this genome
* Pentose phosphate pathway (Pentose phosphate cycle) (M00004)
* Pentose phosphate pathway, oxidative phase, glucose-6P => ribulose-5P (M00006)
* Pentose phosphate pathway, non-oxidative phase, fructose-6P => ribose-5P (M00007)
* Entner-Doudoroff pathway, glucose-6P => glyceraldehyde-3P + pyruvate (M00008)
* Assimilatory sulfate reduction, sulfate => H2S (M00176)
* Trans-cinnamate degradation, trans-cinnamate => acetyl-CoA (M00545)
* Ascorbate degradation, ascorbate => D-xylulose-5P (M00550)
* Dissimilatory nitrate reduction, nitrate => ammonia (M00530)
* Galacturonate degradation, bacteria, galacturonate => pyruvate + glyceraldehyde-3P (M00631)
* Phosphate acetyltransferase-acetate kinase pathway, acetyl-CoA => acetate (M00579)
* CAM (Crassulacean acid metabolism), dark (M00168)
* Lysine degradation, bacteria, L-lysine => succinate (M00956)
* Methylcitrate cycle (M00982)

## Related pathways
* Glycolysis / Gluconeogenesis; Citrate cycle (TCA cycle); Pentose phosphate pathway; Fructose and mannose metabolism; Ascorbate and aldarate metabolism; Purine metabolism; Glycine, serine and threonine metabolism; Lysine biosynthesis; Lysine degradation; Tyrosine metabolism; Phenylalanine metabolism; Chlorocyclohexane and chlorobenzene degradation; Benzoate degradation; Fluorobenzoate degradation; Phosphonate and phosphinate metabolism; Inositol phosphate metabolism; Pyruvate metabolism; Dioxin degradation; Xylene degradation; Toluene degradation; Chloroalkane and chloroalkene degradation; Naphthalene degradation; Aminobenzoate degradation; Glyoxylate and dicarboxylate metabolism; Nitrotoluene degradation; Methane metabolism; Carbon fixation by Calvin cycle; Other carbon fixation pathways; Vitamin B6 metabolism; Nicotinate and nicotinamide metabolism; Pinene, camphor and geraniol degradation; Nitrogen metabolism; Sulfur metabolism; Caprolactam degradation
